One subsystem of AGORA2 Helicobacter pylori Shi417, a genome-scale metabolic model of Helicobacter pylori Shi417, version 2.01: 10 reactions and 12 genes.
Reactions are grouped by the subsystem they have in other AGORA2 strains.

reaction | equation | compartment | EC | gene rule | PMID
3-deoxy-D-arabino-heptulosonate 7-phosphate synthetase | D-Erythrose 4-phosphate + H2O + Phosphoenolpyruvate -> 2-Dehydro-3-deoxy-D-arabino-heptonate 7-phosphate + phosphate | cytoplasm | 4.1.2.15 | HPSH417_RS00645 and unknown genes | -
3-dehydroquinate synthase | 2-Dehydro-3-deoxy-D-arabino-heptonate 7-phosphate -> 3-Dehydroquinate + phosphate | cytoplasm | 4.2.3.4 | HPSH417_RS01390 or WP_001156103.1 | -
3-dehydroquinate dehydratase, irreversible | 3-Dehydroquinate -> 3-Dehydroshikimate + H2O | cytoplasm | 4.2.1.10 | HPSH417_RS02000 or aroQ | -
shikimate dehydrogenase | 3-Dehydroshikimate + H+ + NADPH <-> NADP+ + Shikimate | cytoplasm | 1.1.1.25 | HPSH417_RS06080 or WP_000769659.1 | -
shikimate kinase | ATP + Shikimate -> ADP + H+ + Shikimate 5-phosphate | cytoplasm | 2.7.1.71 | 1163739.3.159_1.peg | -
3-phosphoshikimate 1-carboxyvinyltransferase | Phosphoenolpyruvate + Shikimate 5-phosphate <-> 5-O-(1-Carboxyvinyl)-3-phosphoshikimate + phosphate | cytoplasm | 2.5.1.19 | 1163739.3.1006_6.peg | -
chorismate synthase | 5-O-(1-Carboxyvinyl)-3-phosphoshikimate -> chorismate + phosphate | cytoplasm | 4.2.3.5 | 1163739.3.650_9.peg | -
chorismate mutase | chorismate -> Prephenate | cytoplasm | 5.4.99.5 | 1163739.3.295_10.peg or 1163739.3.656_10_21.peg | -
L-arogenate:2-oxoglutarate aminotransferase | L-Arogenate + Oxaloacetate <-> L-aspartate + Prephenate | cytoplasm | 2.6.1.57 | 1163739.3.656_10_21.peg | -
Phenylalanine Transaminase | 2-Oxoglutarate + L-phenylalanine <-> L-glutamate + keto-phenylpyruvate | cytoplasm | 2.6.1.1, 2.6.1.42, 2.6.1.5, 2.6.1.57, 2.6.1.58, 2.6.1.9 | 1163739.3.656_10_21.peg | -

Subsystem: Phenylalanine metabolism